B_producta (DriesClose/Validation-PaRMMoSaHN): D-sorbitol degradation I
Organism: an organism or community that the file does not name
5 reactions and 9 genes.

reaction | equation | compartment | EC | gene rule | PMID
rxn00634_c0: D-Glucitol:NAD+ 2-oxidoreductase | NAD + Sorbitol <=> H+ + NADH + D-Fructose | cytosol | 1.1.1.14 | OCPOBL_03250 or OCPOBL_14245 or OCPOBL_18335 or OCPOBL_19010 or OCPOBL_23830 or OCPOBL_27230 or OCPOBL_27740 or OCPOBL_28625 | -
rxn00547_c0: ATP:D-fructose 6-phosphotransferase | ATP + D-Fructose => H+ + ADP + D-fructose-6-phosphate | cytosol | 2.7.1.4 | OCPOBL_15080 | -
rxn15081_c0: ATP:D-fructose 6-phosphotransferase | ATP + D-Fructose => H+ + ADP + 6-O-phosphonato-beta-D-fructofuranose | cytosol | 2.7.1.4 | OCPOBL_15080 | -
rxn04943_c0: L-iditol:NAD+ 2-oxidoreductase | NAD + L-Iditol <=> H+ + NADH + L-Sorbose | cytosol | 1.1.1.14 | OCPOBL_03250 or OCPOBL_14245 or OCPOBL_18335 or OCPOBL_19010 or OCPOBL_23830 or OCPOBL_27230 or OCPOBL_27740 or OCPOBL_28625 | -
rxn15435_c0: ATP:D-fructose 6-phosphotransferase | ATP + FRUCTOSE => H+ + ADP + 6-O-phosphonato-beta-D-fructofuranose | cytosol | 2.7.1.4 | OCPOBL_15080 | -